Glycerolipid metabolism in Toxoplasma gondii ME49
Subsystem of model_Tgondii_diamond (BioSystemsUM/merlinv4_paper), a genome-scale metabolic model of Toxoplasma gondii ME49. It holds 15 reactions and 28 genes.

1. UTP + D-Glucose 1-phosphate <=> Diphosphate + UDP-glucose, EC 2.7.7.64, 2.7.7.9
   D-Glucose 1-phosphate + UTP <-> Diphosphate + UDP-glucose  (inside)
   Genes: TGME49_218200

2. Digalactosyl-diacylglycerol + H2O <=> 1,2-Diacyl-3-beta-D-galactosyl-sn-glycerol + D-Galactose, EC 3.2.1.22
   H2O + Digalactosyl-diacylglycerol <-> 1,2-Diacyl-3-beta-D-galactosyl-sn-glycerol + D-Galactose  (inside)
   Genes: TGME49_254880

3. Glycerol + NAD+ <=> D-Glyceraldehyde + NADH + H+, EC 1.1.1.72, 1.1.1.21
   NAD+ + Glycerol <-> D-Glyceraldehyde + H+ + NADH  (inside)
   Genes: TGME49_270100 or TGME49_281620

4. Glycerol + NADP+ <=> D-Glyceraldehyde + NADPH + H+, EC 1.1.1.72, 1.1.1.21, 1.1.1.2, 1.1.1.372
   NADP+ + Glycerol <-> D-Glyceraldehyde + H+ + NADPH  (inside)
   Genes: TGME49_281620 or TGME49_270100

5. D-Glyceraldehyde + NAD+ + H2O <=> D-Glycerate + NADH + H+, EC 1.2.1.3
   H2O + D-Glyceraldehyde + NAD+ <-> H+ + D-Glycerate + NADH  (inside)
   Genes: TGME49_264000 or TGME49_288450

6. ATP + D-Glycerate <=> ADP + 3-Phospho-D-glycerate, EC 2.7.1.31
   D-Glycerate + ATP <-> ADP + 3-Phospho-D-glycerate  (inside)
   Genes: TGME49_244150

7. Triacylglycerol + CoA <=> 1,2-Diacyl-sn-glycerol + Acyl-CoA, EC 2.3.1.20
   Triacylglycerol + CoA <-> 1,2-Diacyl-sn-glycerol + Acyl-CoA  (inside)
   Genes: TGME49_232730 or TGME49_255980

8. Acyl-CoA + 1-Acylglycerol <=> CoA + 1,2-Diacyl-sn-glycerol, EC 2.3.1.22
   Acyl-CoA + 1-Acylglycerol <-> 1,2-Diacyl-sn-glycerol + CoA  (inside)
   Genes: TGME49_226370

9. Phosphatidate + H2O <=> 1,2-Diacyl-sn-glycerol + Orthophosphate, EC 3.1.3.81, 3.1.3.4
   H2O + Phosphatidate <-> 1,2-Diacyl-sn-glycerol + Orthophosphate  (inside)
   Genes: TGME49_230690 or TGME49_247360

10. Triacylglycerol + H2O <=> 1,2-Diacyl-sn-glycerol + Fatty acid, EC 3.1.1.3
   H2O + Triacylglycerol <-> Fatty acid + 1,2-Diacyl-sn-glycerol  (inside)
   Genes: TGME49_305140 or TGME49_250360 or TGME49_238200 or TGME49_293240

11. 1,2-Diacyl-sn-glycerol + H2O <=> 1-Acylglycerol + Fatty acid, EC 3.1.1.3
   H2O + 1,2-Diacyl-sn-glycerol <-> Fatty acid + 1-Acylglycerol  (inside)
   Genes: TGME49_238200 or TGME49_293240 or TGME49_250360 or TGME49_305140

12. 1-Acyl-sn-glycerol 3-phosphate + H2O <=> 1-Acylglycerol + Orthophosphate, EC 3.1.3.106, 3.1.3.2
   H2O + 1-Acyl-sn-glycerol 3-phosphate <-> Orthophosphate + 1-Acylglycerol  (inside)
   Genes: IMC2A or TGME49_297650 or TGME49_228160 or GAP50

13. ATP + 1,2-Diacyl-sn-glycerol <=> ADP + Phosphatidate, EC 2.7.1.107
   ATP + 1,2-Diacyl-sn-glycerol <-> ADP + Phosphatidate  (inside)
   Genes: TGME49_202460 or TGME49_239250 or TGME49_259830 or TGME49_266090

14. Phosphatidate + CoA <=> 1-Acyl-sn-glycerol 3-phosphate + Acyl-CoA, EC 2.3.1.51
   Phosphatidate + CoA <-> 1-Acyl-sn-glycerol 3-phosphate + Acyl-CoA  (inside)
   Genes: TGME49_240860 or TGME49_297640

15. sn-Glycerol 3-phosphate + Acyl-CoA <=> 1-Acyl-sn-glycerol 3-phosphate + CoA, EC 2.3.1.15
   sn-Glycerol 3-phosphate + Acyl-CoA <-> 1-Acyl-sn-glycerol 3-phosphate + CoA  (inside)
   Genes: TGME49_256980 or TGME49_270910